Transport in Saccharomyces cerevisiae S288C
Subsystem of Results_151006_Anaerobic_0.25_iMM904_NADcorrected_1127_FTHFLm_g_m_n_c (tlawrence3/Tasmanian-Devil), a genome-scale metabolic model of Saccharomyces cerevisiae S288C. It holds 13 reactions and 11 genes.
The model file names no subsystems; reactions are grouped by the subsystem or pathway that their identifiers have in BiGG, VMH, KEGG or MetaCyc, so a group may be only a fragment of its pathway.

1. Adenosine transport in via proton symport
   Adenosine [extracellular space] -> Adenosine [cytosol]
   Genes: FUN26

2. L asparagine reversible transport via proton symport
   L_Asparagine [extracellular space] <-> L_Asparagine [cytosol]
   Genes: GAP1 or AGP1 or GNP1 or DIP5

3. R R  butanediol transport
   R R 2 3 Butanediol [cytosol] <-> R R 2 3 Butanediol [extracellular space]

4. Cytidine transport in via proton symport
   Cytidine [extracellular space] -> Cytidine [cytosol]
   Genes: FUN26

5. Fumarate reversible transport via symport
   Fumarate [extracellular space] <-> Fumarate [cytosol]

6. L histidine reversible transport via proton symport
   L_Histidine [extracellular space] <-> L_Histidine [cytosol]
   Genes: HIP1 or GAP1 or AGP1 or TAT1

7. Indoleacetaldehyde transport  extracellular
   Indole 3 acetaldehyde [cytosol] <-> Indole 3 acetaldehyde [extracellular space]

8. Inosine transport in via proton symport
   Inosine [extracellular space] -> Inosine [cytosol]

9. L malate reversible transport via proton symport
   L_Malate [extracellular space] <-> L_Malate [cytosol]

10. L phenylalanine reversible transport via proton symport
   L_Phenylalanine [extracellular space] <-> L_Phenylalanine [cytosol]
   Genes: GAP1 or AGP1 or TAT2 or BAP2 or BAP3

11. Riboflavin transport in via proton symport
   Riboflavin [extracellular space] -> Riboflavin [cytosol]

12. Thymidine transport in via proton symport
   Thymidine [extracellular space] -> Thymidine [cytosol]

13. Uracil transport in via proton symport
   Uracil [extracellular space] -> Uracil [cytosol]
   Genes: FUR4